One subsystem of L_lactis_NZ9000 (DriesClose/Validation-PaRMMoSaHN), a genome-scale metabolic model of an organism or community that the file does not name: 45 reactions and 6 genes.

1. Dodecanoyl-[acyl-carrier protein]:malonyl-CoA C-acyltransferase(decarboxylating, oxoacyl- and enoyl-reducing), EC 1.3.1.9
   H+ + NADH + (2E)-Dodecenoyl-[acp] -> NAD + Dodecanoyl-ACP  (cytosol)
   Genes: KDHFCO_02875 or KDHFCO_09475
   KEGG R04724; MetaNetX MNXR109080

2. dodecanoyl-[acyl-carrier-protein]:malonyl-[acyl-carrier-protein] C-acyltransferase (decarboxylating), EC 2.3.1.180
   H+ + Dodecanoyl-ACP + Malonyl-acyl-carrierprotein- -> CO2 + 3-oxotetradecanoyl-acp + ACP  (cytosol)
   Genes: KDHFCO_09245 or KDHFCO_09265 or KDHFCO_09475
   KEGG R04726; MetaNetX MNXR109082

3. (3R)-3-Hydroxybutanoyl-[acyl-carrier-protein] hydro-lyase, EC 4.2.1.59, 4.2.1.58, 4.2.1.60, 4.2.1.61
   (R)-3-Hydroxybutanoyl-[acyl-carrier protein] -> H2O + But-2-enoyl-[acyl-carrier protein]  (cytosol)
   Genes: KDHFCO_02870 or KDHFCO_09235
   KEGG R04428; MetaNetX MNXR94886

4. Butyryl-[acyl-carrier protein]:malonyl-CoA C-acyltransferase(decarboxylating, oxoacyl- and enoyl-reducing), EC 1.3.1.9
   H+ + NADH + But-2-enoyl-[acyl-carrier protein] -> NAD + Butyryl-ACP  (cytosol)
   Genes: KDHFCO_02875 or KDHFCO_09475
   KEGG R04429; MetaNetX MNXR108883

5. butyryl-[acyl-carrier protein]:malonyl-[acyl-carrier-protein] C-acyltransferase (decarboxylating), EC 2.3.1.180
   H+ + Butyryl-ACP + Malonyl-acyl-carrierprotein- -> CO2 + 3-Oxohexanoyl-[acp] + ACP  (cytosol)
   Genes: KDHFCO_09245 or KDHFCO_09265 or KDHFCO_09475
   KEGG R04952; MetaNetX MNXR109245

6. 3-hydroxyacyl-[acyl-carrier-protein] dehydratase (n-C4:0), EC 4.2.1.59, 4.2.1.58, 4.2.1.60, 4.2.1.61
   (R)-3-Hydroxyacyl-[acyl-carrier protein] <-> H2O + But-2-enoyl-[acyl-carrier protein]  (cytosol)
   Genes: KDHFCO_02870 or KDHFCO_09235

7. (3R)-3-Hydroxybutanoyl-[acyl-carrier-protein] hydro-lyase, EC 4.2.1.59, 4.2.1.58, 4.2.1.60, 4.2.1.61
   D-3-Hydroxyhexanoyl-[acp] <-> H2O + (2E)-Hexenoyl-[acp]  (cytosol)
   Genes: KDHFCO_02870 or KDHFCO_09235 or KDHFCO_09475
   KEGG R04954; MetaNetX MNXR94887

8. Hexanoyl-[acyl-carrier protein]:malonyl-CoA C-acyltransferase(decarboxylating, oxoacyl- and enoyl-reducing), EC 1.3.1.9
   H+ + NADH + (2E)-Hexenoyl-[acp] -> NAD + Hexanoyl-ACP  (cytosol)
   Genes: KDHFCO_02875 or KDHFCO_09475
   KEGG R04955; MetaNetX MNXR109246

9. hexanoyl-[acyl-carrier protein]:malonyl-[acyl-carrier-protein] C-acyltransferase (decarboxylating), EC 2.3.1.180
   H+ + Hexanoyl-ACP + Malonyl-acyl-carrierprotein- -> CO2 + 3-oxooctanoyl-acp + ACP  (cytosol)
   Genes: KDHFCO_09245 or KDHFCO_09265 or KDHFCO_09475
   KEGG R04957; MetaNetX MNXR109248

10. (3R)-3-Hydroxypalmitoyl-[acyl-carrier-protein] hydro-lyase, EC 4.2.1.59, 4.2.1.58, 4.2.1.60, 4.2.1.61
   R-3-hydroxypalmitoyl-acyl-carrierprotein- <-> H2O + (2E)-Hexadecenoyl-[acp]  (cytosol)
   Genes: KDHFCO_02870 or KDHFCO_09235 or KDHFCO_09475
   KEGG R04544; MetaNetX MNXR94881

11. Hexadecanoyl-[acyl-carrier protein]:malonyl-CoA C-acyltransferase(decarboxylating, oxoacyl- and enoyl-reducing), EC 1.3.1.9
   H+ + NADH + (2E)-Hexadecenoyl-[acp] -> NAD + hexadecanoyl-acp  (cytosol)
   Genes: KDHFCO_02875 or KDHFCO_09475
   KEGG R04969; MetaNetX MNXR109258

12. trans hexadecenoyl-[acp] reductase, EC 1.3.1.9
   H+ + NADH + (2E)-Hexadecenoyl-[acp] -> NAD + Palmitoyl-ACP  (cytosol)
   Genes: KDHFCO_02875

13. 3-oxoacyl-[acyl-carrier-protein] synthase (n-C18:0), EC 2.3.1.179, 2.3.1.41
   H+ + Malonyl-acyl-carrierprotein- + Palmitoyl-ACP -> CO2 + ACP + 3-Oxooctadecanoyl-[acyl-carrier protein]  (cytosol)
   Genes: KDHFCO_09245

14. (3R)-3-Hydroxybutanoyl-[acyl-carrier-protein] hydro-lyase, EC 4.2.1.59, 4.2.1.58, 4.2.1.60, 4.2.1.61
   (R)-3-Hydroxydecanoyl-[acyl-carrier protein] <-> H2O + (2E)-Decenoyl-[acp]  (cytosol)
   Genes: KDHFCO_02870 or KDHFCO_09235 or KDHFCO_09475
   KEGG R04535; MetaNetX MNXR94876

15. Decanoyl-[acyl-carrier protein]:malonyl-CoA C-acyltransferase(decarboxylating, oxoacyl- and enoyl-reducing), EC 1.3.1.9
   H+ + NADH + (2E)-Decenoyl-[acp] -> NAD + Decanoyl-ACP  (cytosol)
   Genes: KDHFCO_02875 or KDHFCO_09475
   KEGG R04961; MetaNetX MNXR109252

16. Decanoyl-[acyl-carrier protein]:malonyl-[acyl-carrier-protein] C-acyltransferase (decarboxylating), EC 2.3.1.180
   H+ + Decanoyl-ACP + Malonyl-acyl-carrierprotein- -> CO2 + 3-oxododecanoyl-acp + ACP  (cytosol)
   Genes: KDHFCO_09245 or KDHFCO_09265 or KDHFCO_09475
   KEGG R04963; MetaNetX MNXR109254

17. (3R)-3-Hydroxybutanoyl-[acyl-carrier-protein] hydro-lyase, EC 4.2.1.59, 4.2.1.58, 4.2.1.60, 4.2.1.61
   (R)-3-Hydroxyoctanoyl-[acyl-carrier protein] -> H2O + (2E)-Octenoyl-[acp]  (cytosol)
   Genes: KDHFCO_02870 or KDHFCO_09235 or KDHFCO_09475
   KEGG R04537; MetaNetX MNXR94888

18. Octanoyl-[acyl-carrier protein]:malonyl-CoA C-acyltransferase(decarboxylating, oxoacyl- and enoyl-reducing), EC 1.3.1.9
   H+ + NADH + (2E)-Octenoyl-[acp] -> NAD + Octanoyl-ACP  (cytosol)
   Genes: KDHFCO_02875 or KDHFCO_09475
   KEGG R04958; MetaNetX MNXR109249

19. Octanoyl-[acyl-carrier protein]:malonyl-[acyl-carrier-protein] C-acyltransferase (decarboxylating), EC 2.3.1.180
   H+ + Octanoyl-ACP + Malonyl-acyl-carrierprotein- -> CO2 + 3-oxodecanoyl-acp + ACP  (cytosol)
   Genes: KDHFCO_09245 or KDHFCO_09265 or KDHFCO_09475
   KEGG R04960; MetaNetX MNXR109251

20. (3R)-3-Hydroxypalmitoyl-[acyl-carrier-protein] hydro-lyase, EC 4.2.1.59, 4.2.1.58, 4.2.1.60, 4.2.1.61
   HMA <-> H2O + (2E)-Tetradecenoyl-[acp]  (cytosol)
   Genes: KDHFCO_02870 or KDHFCO_09235 or KDHFCO_09475
   KEGG R04568; MetaNetX MNXR94879

21. Tetradecanoyl-[acyl-carrier protein]:malonyl-CoA C-acyltransferase(decarboxylating, oxoacyl- and enoyl-reducing), EC 1.3.1.9
   H+ + NADH + (2E)-Tetradecenoyl-[acp] -> NAD + Myristoyl-ACP  (cytosol)
   Genes: KDHFCO_02875 or KDHFCO_09475
   KEGG R04966; MetaNetX MNXR109255

22. Tetradecanoyl-[acyl-carrier protein]:malonyl-[acyl-carrier-protein] C-acyltransferase (decarboxylating), EC 2.3.1.180
   H+ + Myristoyl-ACP + Malonyl-acyl-carrierprotein- -> CO2 + 3-oxohexadecanoyl-acp + ACP  (cytosol)
   Genes: KDHFCO_09245 or KDHFCO_09265 or KDHFCO_09475
   KEGG R04968; MetaNetX MNXR109257

23. acyl-[acyl-carrier-protein]:NAD+ oxidoreductase, EC 1.3.1.9
   H+ + NADH + trans-2,3-Dehydroacyl-[acyl-carrier protein] -> NAD + Acyl-[acyl-carrier protein]  (cytosol)
   Genes: KDHFCO_02875
   KEGG R01403; MetaNetX MNXR106970

24. (3R)-3-Hydroxypalmitoyl-[acyl-carrier protein] hydro-lyase, EC 4.2.1.59, 4.2.1.58, 4.2.1.60, 4.2.1.61
   R-3-hydroxypalmitoyl-acyl-carrierprotein- <-> H2O + 2-Hexadecenoyl-[acyl-carrier protein]  (cytosol)
   Genes: KDHFCO_02870 or KDHFCO_09235

25. rxn07579, EC 1.3.1.9
   H+ + NADH + (2E)-Octadecenoyl-[acp] -> NAD + Stearoyl-[acyl-carrier protein]  (cytosol)
   Genes: KDHFCO_02875
   KEGG R07765; MetaNetX MNXR111353

26. 3-hydroxyacyl-[acyl-carrier-protein] dehydratase (n-C12:1), EC 4.2.1.59, 4.2.1.58, 4.2.1.60, 4.2.1.61
   (R)-3-hydroxy-cis-dodec-5-enoyl-[acyl-carrier protein] -> H2O + trans-3-cis-5-dodecenoyl-[acyl-carrier protein]  (cytosol)
   Genes: KDHFCO_02870 or KDHFCO_09235

27. enoyl-[acyl-carrier-protein] reductase (NADH) (n-C12:1), EC 1.3.1.9
   H+ + NADH + trans-3-cis-5-dodecenoyl-[acyl-carrier protein] <-> NAD + cis-dodec-5-enoyl-[acyl-carrier protein]  (cytosol)
   Genes: KDHFCO_02875

28. 3-oxoacyl-[acyl-carrier-protein] synthase (n-C14:1), EC 2.3.1.179, 2.3.1.41
   H+ + Malonyl-acyl-carrierprotein- + cis-dodec-5-enoyl-[acyl-carrier protein] -> CO2 + ACP + 3-oxo-cis-myristol-7-eoyl-[acyl-carrier protein]  (cytosol)
   Genes: KDHFCO_09245

29. 3-hydroxyacyl-[acyl-carrier-protein] dehydratase (n-C14:1), EC 4.2.1.59, 4.2.1.58, 4.2.1.60, 4.2.1.61
   (R)-3-hydroxy-cis-myristol-7-eoyl-[acyl-carrier protein] -> H2O + trans-3-cis-7-myristoleoyl-[acyl-carrier protein]  (cytosol)
   Genes: KDHFCO_02870 or KDHFCO_09235

30. enoyl-[acyl-carrier-protein] reductase (NADH) (n-C14:1), EC 1.3.1.9
   H+ + NADH + trans-3-cis-7-myristoleoyl-[acyl-carrier protein] <-> NAD + Tetradecenoyl-ACP  (cytosol)
   Genes: KDHFCO_02875

31. 3-oxoacyl-[acyl-carrier-protein] synthase (n-C16:1), EC 2.3.1.179, 2.3.1.41
   H+ + Malonyl-acyl-carrierprotein- + Tetradecenoyl-ACP -> CO2 + ACP + 3-oxo-cis-palm-9-eoyl-[acyl-carrier protein]  (cytosol)
   Genes: KDHFCO_09245

32. 3-hydroxyacyl-[acyl-carrier-protein] dehydratase (n-C16:1), EC 4.2.1.59, 4.2.1.58, 4.2.1.60, 4.2.1.61
   (R)-3-hydroxy-cis-palm-9-eoyl-[acyl-carrier protein] -> H2O + trans-3-cis-9-palmitoleoyl-[acyl-carrier protein]  (cytosol)
   Genes: KDHFCO_02870 or KDHFCO_09235

33. enoyl-[acyl-carrier-protein] reductase (NADH) (n-C16:1), EC 1.3.1.9
   H+ + NADH + trans-3-cis-9-palmitoleoyl-[acyl-carrier protein] <-> NAD + Hexadecenoyl-ACP  (cytosol)
   Genes: KDHFCO_02875

34. 3-oxoacyl-[acyl-carrier-protein] synthase (n-C18:1), EC 2.3.1.179, 2.3.1.41
   H+ + Malonyl-acyl-carrierprotein- + Hexadecenoyl-ACP -> CO2 + ACP + 3-oxo-cis-vacc-11-enoyl-[acyl-carrier protein]  (cytosol)
   Genes: KDHFCO_09245

35. 3-hydroxyacyl-[acyl-carrier-protein] dehydratase (n-C18:0), EC 4.2.1.59, 4.2.1.58, 4.2.1.60, 4.2.1.61
   R-3-Hydroxyoctadecanoyl-acyl-carrierprotein- -> H2O + trans-octadec-2-enoyl-[acyl-carrier protein]  (cytosol)
   Genes: KDHFCO_02870 or KDHFCO_09235
   KEGG R07764; MetaNetX MNXR94883

36. 3-hydroxyacyl-[acyl-carrier-protein] dehydratase (n-C18:1), EC 4.2.1.59, 4.2.1.58, 4.2.1.60, 4.2.1.61
   (R)-3-hydroxy-cis-vacc-11-enoyl-[acyl-carrier protein] -> H2O + trans-3-cis-11-vacceoyl-[acyl-carrier protein]  (cytosol)
   Genes: KDHFCO_02870 or KDHFCO_09235

37. enoyl-[acyl-carrier-protein] reductase (NADH) (n-C18:1), EC 1.3.1.9
   H+ + NADH + trans-3-cis-11-vacceoyl-[acyl-carrier protein] <-> NAD + Octadecenoyl-ACP  (cytosol)
   Genes: KDHFCO_02875

38. 3-oxoacyl-[acyl-carrier-protein] synthase (n-C12:1), EC 2.3.1.179, 2.3.1.41
   H+ + Malonyl-acyl-carrierprotein- + cis-dec-3-enoyl-[acyl-carrier protein] -> CO2 + ACP + 3-oxo-cis-dodec-5-enoyl-[acyl-carrier protein]  (cytosol)
   Genes: KDHFCO_09245

39. b-ketoacyl synthetase (Iso-C14:0), EC 2.3.1.179, 2.3.1.41
   12 H+ + 8 NADPH + 4 Malonyl-acyl-carrierprotein- + Iso-C6:0 ACP -> 4 H2O + 4 CO2 + 8 NADP + 4 ACP + Iso-C14:0 ACP  (cytosol)
   Genes: KDHFCO_09245

40. b-ketoacyl synthetase (Iso-C15:0), EC 2.3.1.179, 2.3.1.41
   12 H+ + 8 NADPH + 4 Malonyl-acyl-carrierprotein- + Iso-C7:0 ACP -> 4 H2O + 4 CO2 + 8 NADP + 4 ACP + iso-C15:0 ACP  (cytosol)
   Genes: KDHFCO_09245

41. b-ketoacyl synthetase (C15:0), EC 2.3.1.179, 2.3.1.41
   15 H+ + 10 NADPH + 5 Malonyl-acyl-carrierprotein- + Fatty Acid (n-C5:0 ACP) -> 5 H2O + 5 CO2 + 10 NADP + 5 ACP + pentadecanoyl-ACP (n-C15:0ACP)  (cytosol)
   Genes: KDHFCO_09245

42. b-ketoacyl synthetase (Iso-C16:0), EC 2.3.1.179, 2.3.1.41
   15 H+ + 10 NADPH + 5 Malonyl-acyl-carrierprotein- + Iso-C6:0 ACP -> 5 H2O + 5 CO2 + 10 NADP + 5 ACP + Iso-C16:0 ACP  (cytosol)
   Genes: KDHFCO_09245

43. b-ketoacyl synthetase (C17:0), EC 2.3.1.179, 2.3.1.41
   18 H+ + 12 NADPH + 6 Malonyl-acyl-carrierprotein- + Fatty Acid (n-C5:0 ACP) -> 6 H2O + 6 CO2 + 12 NADP + 6 ACP + heptadecanoyl-ACP (n-C17:0ACP)  (cytosol)
   Genes: KDHFCO_09245

44. MALONYL-ACPDECARBOX-RXN, EC 2.3.1.179, 2.3.1.41
   H+ + Malonyl-acyl-carrierprotein- -> CO2 + Acetyl-ACP  (cytosol)
   Genes: KDHFCO_09245

45. Acyl-[acyl-carrier-protein]:malonyl-[acyl-carrier-protein] C-acyltransferase (decarboxylating), EC 2.3.1.180
   H+ + Malonyl-acyl-carrierprotein- + Acetyl-ACP -> CO2 + Acetoacetyl-ACP + ACP  (cytosol)
   Genes: KDHFCO_09245 or KDHFCO_09265 or KDHFCO_09475
   KEGG R04355; MetaNetX MNXR100912

Subsystem: gondoate biosynthesis (anaerobic)